Aminobenzoate degradation in Gardnerella vaginalis
Subsystem of 2702.327 (emmamglass/Gardnerella_Pangenome), a genome-scale metabolic model of Gardnerella vaginalis. It holds 4 reactions and 4 genes.
The model file names no subsystems; reactions are grouped by the subsystem or pathway that their identifiers have in BiGG, VMH, KEGG or MetaCyc, so a group may be only a fragment of its pathway.
The model names genes by KEGG entries, such as lagg:B0E33_10030. These are probably homologs, not this organism's own genes.

1. Acylamide aminohydrolase, EC 3.5.1.4
   Benzamide + H2O => Benzoate + NH3  (cytosol)
   Genes: lagg:B0E33_10030 or vei:Veis_0353

2. nitrosobenzene:NADP+ oxidoreductase, EC 1.7.1.-
   Nitrobenzol + NADPH + H+ <=> Nitrosobenzene + H2O + NADP  (cytosol)
   Genes: ag:AAK26512

3. hydroxylaminobenzene:NADP+ oxidoreductase, EC 1.7.1.-
   NADPH + H+ + Nitrosobenzene <=> N-Hydroxyarylamine + NADP  (cytosol)
   Genes: ag:AAK26512

4. vanillin:NAD oxidoreductase, EC 1.2.1.67
   Vanillin + H2O + NAD <=> Vanillate + NADH + 2 H+  (cytosol)
   Genes: phr:C6569_00880